Exchange and demand reactions in Ligilactobacillus ruminis SPM0211
Subsystem of Lactobacillus ruminis SPM0211 (Tjmoutinho/Lactobacillus), a genome-scale metabolic model of Ligilactobacillus ruminis SPM0211. It holds 85 reactions.

Boundary reactions, extracellular, both ways: Urea; L-methionine R-oxide; Pb; Glycine; H+; L-alanylglycine; ala-L-Thr-L; ala-L-glu-L; Salicin; Cd2+; GLUM; D-Fructose; Glycerol-3-phosphate; H2O; Cu2+; D-Mannitol; Cys-Gly; NH3; Fe2+; Maltose; Glycerol; Gly-Met; Phosphate; L-Methionine; Zn2+; ala-L-asp-L; Sucrose; Dulcose; Gly-Phe; D-Serine; L-Serine; D-Methionine; N-Acetyl-D-glucosamine; Gly-Cys; Ursin; LACT; XAN; Gly-Gln; Allantoin; Riboflavin; Sorbitol; D-Alanine; Cytosine; Mg; D-Mannose; Thiamin; L-Lysine; Gly-Tyr; fe3; Na+; Mn2+; L-Methionine S-oxide; Hg2+; Ala-Leu; gly-asp-L; D-Glucose; TRHL; HYXN; gly-pro-L; Gly-Leu; BIOT; O2; gly-glu-L; Ala-Gln; Uracil; met-L-ala-L; gly-asn-L; K+; Ala-His; CELB; CO2; PAN; L-Valine; Sulfate; ocdca; Folate; Cl-; L-Isoleucine; Heme; Menaquinone 7; Lanosterol; Spermidine; Ca2+; Co2+.
Boundary reactions, cytosol, both ways: Biomass.